Vitamin B12 metabolism in Streptococcus mitis 13 39
Subsystem of AGORA2 Streptococcus mitis 13 39, a genome-scale metabolic model of Streptococcus mitis 13 39, version 2.01. It holds 6 reactions.

- ATP + Cobinamide + proton ⇌ Adenosyl cobinamide + triphosphate(5-) in the cytosol. Cobinamide adenyltransferase (EC 2.5.1.17), no gene assigned.
- Adenosyl cobinamide + ATP → Adenosyl cobinamide phosphate + ADP + proton in the cytosol. Adenosyl cobinamide kinase (EC 2.7.1.156), no gene assigned.
- Adenosyl cobinamide phosphate + GTP + proton → Adenosine-GDP-cobinamide + Diphosphate in the cytosol. Adenosyl cobinamide phosphate guanyltransferase (EC 2.7.1.156), no gene assigned.
- Adenosine-GDP-cobinamide + N1-(alpha-D-ribosyl)-5,6-dimethylbenzimidazole → Adenosylcobalamin + GMP + proton in the cytosol. Adenosylcobalamin 5-phosphate synthase (EC 3.1.3.73), no gene assigned.
- 2 S-Adenosyl-L-methionine + Coproporphyrinogen III → 2 Carbon dioxide + 2 5-Deoxyadenosine + 2 L-methionine + Protoporphyrinogen IX in the cytosol. Oxygen Independent coproporphyrinogen-III oxidase (EC 1.3.99.22), no gene assigned.
- N1-(5-Phospho-alpha-D-ribosyl)-5,6-dimethylbenzimidazole + Water → hydrogenphosphate + N1-(alpha-D-ribosyl)-5,6-dimethylbenzimidazole in the cytosol. alpha-ribazole 5-phosphate phosphatase (EC 3.1.3.-), no gene assigned.